Cardiolipin Biosynthesis CL(i-14:0/15:0/i-19:0/i-24:0) (SMP0312378, PW318037)

Organism: Mus musculus
Category: Metabolite Pathway / Metabolic
Propagated by homology from PW234986

Summary
Cardiolipin (CL) is an important component of the inner mitochondrial membrane where it constitutes about 20% of the total lipid composition. It is essential for the optimal function of numerous enzymes that are involved in mitochondrial energy metabolism (Wikipedia). Cardiolipin biosynthesis occurs mainly in the mitochondria, but there also exists an alternative synthesis route for CDP-diacylglycerol that takes place in the endoplasmic reticulum. This second route may supplement this pathway. All membrane-localized enzymes are coloured dark green in the image. First, dihydroxyacetone phosphate (or glycerone phosphate) from glycolysis is used by the cytosolic enzyme glycerol-3-phosphate dehydrogenase [NAD(+)] to synthesize sn-glycerol 3-phosphate. Second, the mitochondrial outer membrane enzyme glycerol-3-phosphate acyltransferase esterifies an acyl-group to the sn-1 position of sn-glycerol 3-phosphate to form 1-acyl-sn-glycerol 3-phosphate (lysophosphatidic acid or LPA). Third, the enzyme 1-acyl-sn-glycerol-3-phosphate acyltransferase converts LPA into phosphatidic acid (PA or 1,2-diacyl-sn-glycerol 3-phosphate) by esterifying an acyl-group to the sn-2 position of the glycerol backbone. PA is then transferred to the inner mitochondrial membrane to continue cardiolipin synthesis. Fourth, magnesium-dependent phosphatidate cytidylyltransferase catalyzes the conversion of PA into CDP-diacylglycerol. Fifth, CDP-diacylglycerol--glycerol-3-phosphate 3-phosphatidyltransferase synthesizes phosphatidylglycerophosphate (PGP). Sixth, phosphatidylglycerophosphatase and protein-tyrosine phosphatase dephosphorylates PGP to form phosphatidylglycerol (PG). Last, cardiolipin synthase catalyzes the synthesis of cardiolipin by transferring a phosphatidyl group from a second CDP-diacylglycerol to PG. It requires a divalent metal cation cofactor.

Proteins
Glycerol-3-phosphate dehydrogenase [NAD(+)], cytoplasmic (Gpd1, P13707); Glycerol-3-phosphate dehydrogenase [NAD(+)], cytoplasmic (Gpd1, Q5DTS5); 1-Acyl-sn-glycerol-3-phosphate acyltransferase epsilon (Agpat5, Q9D1E8); 1-acyl-sn-glycerol-3-phosphate acyltransferase epsilon (Agpat5, Q8CGN6); Phosphatidate cytidylyltransferase 2 (Cds2, Q99L43); Phosphatidate cytidylyltransferase 2 (Cds2, Q6NSU1); CDP-diacylglycerol--glycerol-3-phosphate 3-phosphatidyltransferase, mitochondrial (Pgs1, Q8BHF7); CDP-diacylglycerol--glycerol-3-phosphate 3-phosphatidyltransferase, mitochondrial (Pgs1, Q8R4R7); Phosphatidylglycerophosphatase and protein-tyrosine phosphatase 1 (Ptpmt1, Q66GT5); Phosphatidylglycerophosphatase and protein-tyrosine phosphatase 1 (Ptpmt1, Q9D622); Glycerol-3-phosphate acyltransferase; Cardiolipin synthase

Genes in the diagram
Gpam, Crls1

Metabolites
CDP-DG(i-19:0/i-24:0); Coenzyme A; Cytidine monophosphate; Cytidine triphosphate; Dihydroxyacetone phosphate; Glycerol 3-phosphate; Hydrogen Ion; Isotetradecanoyl-CoA; LysoPA(i-14:0/0:0); NAD; NADH; Pentadecanoyl-CoA; PG(16:0/16:0); Phosphate; Pyrophosphate; Water

Reactions among these elements
1. Dihydroxyacetone phosphate + NADH => Glycerol 3-phosphate + NAD; enzyme: Glycerol-3-phosphate dehydrogenase [NAD(+)], cytoplasmic (Gpd1)
2. Isotetradecanoyl-CoA + Glycerol 3-phosphate => Coenzyme A + LysoPA(i-14:0/0:0); enzyme: Glycerol-3-phosphate acyltransferase

References
PMID 3027100, PMID 3755721, PMID 3015943, PMID 1721057, PMID 16682971, PMID 16141072